EL (cumbof/muODE): adenine and adenosine salvage II
Organism: an organism or community that the file does not name
4 reactions and 1 gene.

reaction | equation | compartment | EC | gene rule | PMID
AMP:diphosphate phospho-D-ribosyltransferase | PRPP + Adenine => H+ + AMP + PPi | cytosol | 2.4.2.8 | CP001726_1_2892 | -
GMP:diphosphate 5-phospho-alpha-D-ribosyltransferase | PRPP + Guanine => H+ + PPi + GMP | cytosol | 2.4.2.22 | CP001726_1_2892 | -
1-(5'-Phosphoribosyl)-5-amino-4-imidazolecarboxamide:pyrophosphate phosphoribosyltransferase | PRPP + 5-Amino-4-imidazolecarboxyamide => H+ + PPi + AICAR | cytosol | 2.4.2.7 | - | -
adenine phosphoribosyltransferase | H+ + PPi + AICAR <=> PRPP + C04051 | cytosol | 2.4.2.7 | - | -